# Cardiolipin Biosynthesis CL(18:1(11Z)/18:1(9Z)/22:5(4Z,7Z,10Z,13Z,16Z)/18:1(9Z)) (SMP0078844, PW079860)

Organism: Bos taurus
Category: Metabolite Pathway / Metabolic
Propagated by homology from SMP0028646

## Reactions and transport
1. NADH + Dihydroxyacetone phosphate + Hydrogen Ion => NAD + Glycerol 3-phosphate; enzyme: Glycerol-3-phosphate dehydrogenase [NAD(+)], cytoplasmic (GPD1)
2. Glycerol 3-phosphate + cis-Vaccenoyl-CoA => Coenzyme A + LPA(18:1(11Z)/0:0); enzyme: Dihydroxyacetone phosphate acyltransferase (GNPAT)
3. Oleoyl-CoA + LPA(18:1(11Z)/0:0) => Coenzyme A + PA(18:1(11Z)/18:1(9Z)); enzyme: 1-acyl-sn-glycerol-3-phosphate acyltransferase delta (AGPAT4)
4. Transport: PA(18:1(11Z)/18:1(9Z)) [Mitochondrial Outer Membrane] => PA(18:1(11Z)/18:1(9Z)) [Mitochondrial Inner Membrane]
5. Cytidine triphosphate + PA(18:1(11Z)/18:1(9Z)) => CDP-DG(18:1(11Z)/18:1(9Z)) + Pyrophosphate; enzyme: Phosphatidate cytidylyltransferase 2 (CDS2); EC 2.7.7.41
6. CDP-DG(18:1(11Z)/18:1(9Z)) + Glycerol 3-phosphate => Cytidine monophosphate + PGP(18:1(11Z)/18:1(9Z)); enzyme: CDP-diacylglycerol--glycerol-3-phosphate 3-phosphatidyltransferase, mitochondrial (PGS1); EC 2.7.8.5
7. PGP(18:1(11Z)/18:1(9Z)) + Water => PG(18:1(11Z)/18:1(9Z)) + Phosphate; enzyme: Protein tyrosine phosphatase, mitochondrial 1 (PTPMT1)
8. CDP-DG(22:5(4Z,7Z,10Z,13Z,16Z)/18:1(9Z)) + PG(18:1(11Z)/18:1(9Z)) => Cytidine monophosphate + CL(18:1(11Z)/18:1(9Z)/22:5(4Z,7Z,10Z,13Z,16Z)/18:1(9Z)); enzyme: CRLS1 protein (CRLS1)

## Linked pathways
Glycolysis via Dihydroxyacetone phosphate

## Proteins
Glycerol-3-phosphate dehydrogenase [NAD(+)], cytoplasmic (GPD1, Q5EA88); Phosphatidate cytidylyltransferase 2 (CDS2, A0JNC1); Dihydroxyacetone phosphate acyltransferase (GNPAT, A4IF87); CDP-diacylglycerol--glycerol-3-phosphate 3-phosphatidyltransferase, mitochondrial (PGS1, Q2KJ28); CRLS1 protein (CRLS1, A5PJS7); Protein tyrosine phosphatase, mitochondrial 1 (PTPMT1, Q2NKZ7); 1-acyl-sn-glycerol-3-phosphate acyltransferase delta (AGPAT4, Q5E9R2)

## Metabolites
CDP-DG(18:1(11Z)/18:1(9Z)); CDP-DG(22:5(4Z,7Z,10Z,13Z,16Z)/18:1(9Z)); CL(18:1(11Z)/18:1(9Z)/22:5(4Z,7Z,10Z,13Z,16Z)/18:1(9Z)); Coenzyme A; Cytidine monophosphate; Cytidine triphosphate; Dihydroxyacetone phosphate; Glycerol 3-phosphate; Hydrogen Ion; LPA(18:1(11Z)/0:0); NAD; NADH; Oleoyl-CoA; PA(18:1(11Z)/18:1(9Z)); PG(18:1(11Z)/18:1(9Z)); PGP(18:1(11Z)/18:1(9Z)); Phosphate; Pyrophosphate; Water; cis-Vaccenoyl-CoA

## Summary
Cardiolipin (CL) is an important component of the inner mitochondrial membrane where it constitutes about 20% of the total lipid composition. It is essential for the optimal function of numerous enzymes that are involved in mitochondrial energy metabolism. (Wikipedia) Cardiolipin biosynthesis occurs mainly in the mitochondria, but there also exists an alternative synthesis route for CDP-diacylglycerol that takes place in the endoplasmic reticulum. This second route may supplement this pathway. All membrane-localized enzymes are coloured dark green in the image. First, dihydroxyacetone phosphate (or glycerone phosphate) from glycolysis is used by the cytosolic enzyme glycerol-3-phosphate dehydrogenase [NAD(+)] to synthesize sn-glycerol 3-phosphate. Second, the mitochondrial outer membrane enzyme glycerol-3-phosphate acyltransferase esterifies an acyl-group to the sn-1 position of sn-glycerol 3-phosphate to form 1-acyl-sn-glycerol 3-phosphate (lysophosphatidic acid or LPA). Third, the enzyme 1-acyl-sn-glycerol-3-phosphate acyltransferase converts LPA into phosphatidic acid (PA or 1,2-diacyl-sn-glycerol 3-phosphate) by esterifying an acyl-group to the sn-2 position of the glycerol backbone. PA is then transferred to the inner mitochondrial membrane to continue cardiolipin synthesis. Fourth, magnesium-dependent phosphatidate cytidylyltransferase catalyzes the conversion of PA into CDP-diacylglycerol. Fifth, CDP-diacylglycerol--glycerol-3-phosphate 3-phosphatidyltransferase synthesizes phosphatidylglycerophosphate (PGP). Sixth, phosphatidylglycerophosphatase and protein-tyrosine phosphatase dephosphorylates PGP to form phosphatidylglycerol (PG). Last, cardiolipin synthase catalyzes the synthesis of cardiolipin by transferring a phosphatidyl group from a second CDP-diacylglycerol to PG. It requires a divalent metal cation cofactor.

## References
PMID 22409430, PMID 16305752, PMID 19393038